(S)-lactate fermentation to propanoate, acetate and hydrogen in an organism or community that the file does not name
Subsystem of 370_genome (pavan-kumar-s/community_modelling), a genome-scale metabolic model of an organism or community that the file does not name. It holds 15 reactions and 10 genes.

- ATP + Acetate ⇌ ADP + Acetylphosphate in the cytosol. ATP:acetate phosphotransferase (EC 2.7.2.15, 2.7.2.1), encoded by NODE_1_378172_376988.
- Phosphate + Acetyl-CoA ⇌ CoA + Acetylphosphate in the cytosol. acetyl-CoA:phosphate acetyltransferase (EC 2.3.1.8), encoded by NODE_1_379275_378313.
- NAD + L-Lactate ⇌ Pyruvate + H+ + NADH in the cytosol. (S)-Lactate:NAD+ oxidoreductase (EC 1.1.1.27), encoded by NODE_1_1212170_1211232 or NODE_1_899864_898953.
- Pyruvate + CoA → Acetyl-CoA + Formate in the cytosol. Acetyl-CoA:formate C-acetyltransferase (EC 2.3.1.54), encoded by NODE_1_414427_416760.
- H+ + D-methylmalonyl-CoA → CO2 + Propionyl-CoA in the cytosol. (S)-methylmalonyl-CoA carboxy-lyase (propanoyl-CoA-forming) (EC 7.2.4.3, 4.1.1.41), encoded by NODE_2_510554_509082.
- L-Malate ⇌ H2O + Fumarate in the cytosol. (S)-malate hydro-lyase (fumarate-forming) (EC 4.2.1.2), encoded by NODE_3_112175_113539.
- Fumarate + Menaquinol 8 → Succinate + Menaquinone 8 in the cytosol. fumarate reductase (EC 1.3.5.1), encoded by NODE_1_434096_432366 or NODE_1_1136921_1135296.
- Fumarate [cytosol] + mql7 [extracellular space] ⇌ Succinate [cytosol] + Menaquinone 7 [extracellular space]. succinate dehydrogenase (menaquinol 7:0 proton) (EC 1.3.5.1), encoded by NODE_1_434096_432366 or NODE_1_1136921_1135296.
- Fumarate + 2-Demethylmenaquinol 8 → Succinate + 2-Demethylmenaquinone 8 in the cytosol. fumarate reductase (EC 1.3.5.1), encoded by NODE_1_434096_432366 or NODE_1_1136921_1135296.
- Fumarate + Menaquinol6 → Succinate + Menaquinone6 in the cytosol. fumarate reductase (EC 1.3.5.4), encoded by NODE_1_434117_432432.
- Fumarate [cytosol] + methymenaquinol 7 [extracellular space] → Succinate [cytosol] + methylmenaquinone 7 [extracellular space]. succinate dehydrogenase (methylmenaquinol 7: 0proton) (EC 1.3.5.1), encoded by NODE_1_434096_432366 or NODE_1_1136921_1135296.
- NAD + 3-Mercaptolactate ⇌ H+ + NADH + Mercaptopyruvate in the cytosol. 3-Mercaptolactate:NAD+ oxidoreductase (EC 1.1.1.27), encoded by NODE_1_1212170_1211232 or NODE_1_899864_898953.
- CoA + 2-Oxobutyrate → Formate + Propionyl-CoA in the cytosol. propanoyl-CoA:formate C-propanoyltransferase (EC 2.3.1.54), encoded by NODE_1_414427_416760.
- H+ + L-methylmalonyl-CoA → CO2 + Propionyl-CoA in the cytosol. methylmalonyl-CoA carboxy-lyase (EC 7.2.4.3, 4.1.1.41), encoded by NODE_2_510554_509082.
- D-methylmalonyl-CoA [cytosol] + H+ [extracellular space] + Na+ [cytosol] → CO2 [cytosol] + Propionyl-CoA [cytosol] + Na+ [extracellular space]. S-methylmalonyl-CoA decarboxylase (sodium-transporting) (EC 7.2.4.3, 4.1.1.41), encoded by NODE_2_510554_509082.

Genes: NODE_1_414427_416760, NODE_1_379275_378313, NODE_1_378172_376988, NODE_1_1212170_1211232, NODE_1_899864_898953, NODE_2_510554_509082, NODE_3_112175_113539, NODE_1_434096_432366, NODE_1_1136921_1135296, NODE_1_434117_432432